Exchange/demand reaction in Helicobacter pylori NQ4191
Subsystem of AGORA2 Helicobacter pylori NQ4191, a genome-scale metabolic model of Helicobacter pylori NQ4191, version 2.01. It holds 126 reactions and 104 genes.
Reactions are grouped by the subsystem they have in other AGORA2 strains.

reaction | equation | compartment | EC | gene rule | PMID
Demand for ATP, Cytosolic | ATP + H2O -> ADP + H+ + phosphate | cytoplasm | - | - | -
DNA replication | -> DNA replication | cytoplasm | - | unknown genes and (WP_001150997.1 or HPNQ4191_RS01215) and HPNQ4191_RS00305 and unknown genes and (HPNQ4191_RS07670 or WP_000601596.1) and unknown gene and HPNQ4191_RS03395 and HPNQ4191_RS00915 and unknown gene and HPNQ4191_RS04270 and (HPNQ4191_RS00310 or WP_001181957.1) and unknown genes and (WP_000482487.1 or HPNQ4191_RS04405) and HPNQ4191_RS01145 and (WP_000681463.1 or WP_000277557.1 or HPNQ4191_RS07115 or HPNQ4191_RS02810) and unknown genes | -
Protein biosynthesis | -> Protein biosynthesis | cytoplasm | - | HPNQ4191_RS03320 and HPNQ4191_RS04730 and HPNQ4191_RS00380 and HPNQ4191_RS04400 and (HPNQ4191_RS02220 or WP_001223471.1) and HPNQ4191_RS04720 and HPNQ4191_RS04715 and HPNQ4191_RS08060 and HPNQ4191_RS04685 and HPNQ4191_RS04745 and HPNQ4191_RS05160 and HPNQ4191_RS04785 and unknown gene and HPNQ4191_RS04775 and HPNQ4191_RS08165 and HPNQ4191_RS01750 and HPNQ4191_RS04445 and HPNQ4191_RS05460 and HPNQ4191_RS03225 and HPNQ4191_RS04760 and HPNQ4191_RS04795 and HPNQ4191_RS00925 and HPNQ4191_RS01515 and HPNQ4191_RS04660 and HPNQ4191_RS03315 and HPNQ4191_RS06325 and HPNQ4191_RS02865 and HPNQ4191_RS01755 and HPNQ4191_RS04725 and HPNQ4191_RS04770 and HPNQ4191_RS06460 and HPNQ4191_RS07290 and HPNQ4191_RS04750 and HPNQ4191_RS04780 and HPNQ4191_RS04680 and HPNQ4191_RS00635 and HPNQ4191_RS03505 and HPNQ4191_RS06690 and HPNQ4191_RS05470 and HPNQ4191_RS04735 and HPNQ4191_RS04755 and HPNQ4191_RS01450 and HPNQ4191_RS05705 and HPNQ4191_RS04740 and HPNQ4191_RS02880 and HPNQ4191_RS04790 and HPNQ4191_RS06285 and HPNQ4191_RS02325 and HPNQ4191_RS08705 and HPNQ4191_RS04675 and (WP_000561648.1 or HPNQ4191_RS02585) and HPNQ4191_RS07045 and HPNQ4191_RS07295 and HPNQ4191_RS01760 and HPNQ4191_RS01485 and HPNQ4191_RS01785 and HPNQ4191_RS04765 and HPNQ4191_RS01505 and HPNQ4191_RS07330 and HPNQ4191_RS02000 and HPNQ4191_RS04710 and HPNQ4191_RS01405 and unknown gene and HPNQ4191_RS00575 and unknown gene and HPNQ4191_RS02945 and HPNQ4191_RS04800 and HPNQ4191_RS04670 and HPNQ4191_RS04410 and HPNQ4191_RS01735 and HPNQ4191_RS05455 and HPNQ4191_RS00260 and HPNQ4191_RS04155 and HPNQ4191_RS05075 and HPNQ4191_RS08055 and HPNQ4191_RS04705 and HPNQ4191_RS01740 | -
RNA transcription | -> RNA transcription | cytoplasm | - | HPNQ4191_RS04665 and HPNQ4191_RS01745 and (WP_001993306.1 or HPNQ4191_RS01385) and HPNQ4191_RS01040 and (HPNQ4191_RS07270 or WP_000725896.1) and unknown gene and HPNQ4191_RS01745 and (HPNQ4191_RS04345 or WP_001112424.1) and HPNQ4191_RS01490 and unknown gene and HPNQ4191_RS03980 and unknown genes | -
Boundary reactions, cytoplasm, leaves the system: 4-Hydroxy-benzyl alcohol; 5-deoxyribose; 5-Methylthio-D-ribose; S-Adenosyl-4-methylthio-2-oxobutanoate; Sodium; Biotin; 5-Deoxyadenosine; L-homocysteine.
Boundary reactions, cytoplasm, both ways: 4,5-dihydroxy-2,3-pentanedione; Produced biomass; Sulfur.
Boundary reactions, extracellular, both ways: 7-Aminoclonazepam; chenodeoxycholate; Acetate; Acetoacetate; Adenine; Adenosylcobalamin; 2-Oxoglutarate; L-alanine; L-alanyl-L-aspartate; L-alanyl-L-glutamine; L-alanyl-L-glutamate; L-alanylglycine; L-alanyl-L-histidine; L-alanyl-L-leucine; L-alanyl-L-threonine; 7-Amino Nitrozepam; L-arginine; L-asparagine; L-aspartate; Biotin; Butyrate; benzoate; Benzamide; calcium(2+); Cadmium; L-cysteinylglycine; Chloramphenicol; Cholate; Chloride; Carbon dioxide; Co2+; Cu2+; L-cysteine; Clonazepam; deoxycholic acid; glycochenodeoxycholate; Fe2+; Fe3+; Folate; Fumarate; D-Galactose; glycocholate; D-glucose; D-gluconate; L-glutamine; L-glutamate; Glycine; Glycyl-L-asparagine; Glycyl-L-aspartate; glycine betaine; Glycerol; Gly-Cys; Glycyl-L-glutamine; Glycyl-L-glutamate; Glycylleucine; Glycyl-L-methionine; Glycylphenylalanine; Glycylproline; Glycyl-L-tyrosine; proton; Water; Hydrogen sulfide; Hg2+; L-histidine; Hypoxanthine; L-isoleucine; potassium; L-lactate; L-leucine; L-malate; D-Methionine; L-methionine; L-methionyl-L-alanine; L-methionine-R-sulfoxide; L-Methionine Sulfoxide; magnesium; Mn2+; Menaquinone 8; Sodium; Nicotinamide; Nitrosochloramphenicol; Ammonium; nickel; Nitrite; Nitrazepam, Benzalin, Neozepam; O2; Lead; L-phenylalanine; Protoheme; hydrogenphosphate; Pimelate; (R)-Pantothenate; Diphosphate; L-proline; Putrescine; Pyridoxine; Pyruvate; Riboflavin; L-serine; sulfate; Spermidine; Succinate; Taurine; taurocholate; taurochenodeoxycholate; Taurodeoxycholic acid; Thiamin; Thymidine; Urea; L-valine; Zinc.